Model Exported from COBRA Toolbox (emilpaulitz/PCM): MetaCyc:TCA cycle variation V (plant)
Organism: Arabidopsis thaliana
6 reactions and 6 genes.

1. (S)-malate:NAD+ oxidoreductase (R00342), EC 1.1.1.37
   NAD+ + Malate <-> NADH + Oxaloacetate + H+, proton  (chloroplast)
   Genes: MDH [At3g47520]

2. acetyl-CoA:oxaloacetate C-acetyltransferase (thioester-hydrolysing) (R00351), EC 2.3.3.1, 2.3.3.3, 2.3.3.5, 2.3.3.16
   H2O, water + [FA0705] CoA 2:0 [Acetyl coenzyme A] + Oxaloacetate -> CoA + H+, proton + Citrate  (chloroplast)
   Genes: ATCS [At2g44350] or CSY5 [At3g60100]

3. citrate hydro-lyase (cis-aconitate-forming) (R01325), EC 4.2.1.3
   Citrate <-> H2O, water + cis-Aconitate  (chloroplast)
   Genes: ACO3 [At2g05710] or ACO2 [At4g26970] or ACO1 [At4g35830]

4. (S)-malate hydro-lyase (fumarate-forming) (R01082), EC 4.2.1.2
   Malate <-> H2O, water + Fumarate  (chloroplast)
   Note: Imported from aragem model, gpr from Uniprot

5. (S)-malate:NAD+ oxidoreductase (decarboxylating) (R00214), EC 1.1.1.38, 1.1.1.39
   NAD+ + Malate -> NADH + CO2, carbon dioxide + Pyruvate  (chloroplast)
   Note: Imported from aragem model, gpr from Uniprot

6. 2-oxoglutarate:NAD+ 2-oxidoreductase (CoA-succinylating); (R08549), EC 1.2.1.105
   NAD+ + CoA + alpha-Ketoglutarate, 2-Oxoglutarate -> NADH + CO2, carbon dioxide + Succinyl-CoA  (chloroplast)
   Note: Evidence and GPR from Uniprot or BRENDA